NP_bin_17_pep (JianfengLiu1/Biohydrogen_GEMs_iMeta): Anaplerotic Reactions
Organism: an organism or community that the file does not name
4 reactions and 3 genes.
The model file names no subsystems; reactions are grouped by the subsystem or pathway that their identifiers have in BiGG, VMH, KEGG or MetaCyc, so a group may be only a fragment of its pathway.

reaction | equation | compartment | EC | gene rule | PMID
ME1: Malic enzyme (NAD) | L-Malate + NAD+ => CO2 + NADH + Pyruvate | cytosol | 1.1.1.38, 1.1.1.39 | NP_bin_17_GM001394 | -
ME2: Malic enzyme (NADP) | L-Malate + NADP+ => CO2 + NADPH + Pyruvate | cytosol | 1.1.1.40 | NP_bin_17_GM001394 | -
PPA: Inorganic diphosphatase | H2O + Diphosphate => H+ + 2 Phosphate | cytosol | 3.6.1.1 | NP_bin_17_GM000785 | -
PPCK: Phosphoenolpyruvate carboxykinase | ATP + Oxaloacetate => ADP + CO2 + Phosphoenolpyruvate | cytosol | 4.1.1.49 | NP_bin_17_GM000698 | -

Genes: NP_bin_17_GM001394, NP_bin_17_GM000785, NP_bin_17_GM000698